One subsystem of iATCC19606 (hzauzqy/Exogenous-Nutrients), a genome-scale metabolic model of an organism or community that the file does not name: 61 reactions and 52 genes.

1. P1,P4-bis(5'-adenosyl)-tetraphosphate nucleotidebisphosphohydrolase, EC 3.6.1.41
   P1,P4-Bis(5'-adenosyl)tetraphosphate + H2O → 2 ADP  (cytoplasm)
   Genes: COBRAProtein26 [PROKKA_01647]

2. Adenosine 5'-monophosphate phosphohydrolase, EC 3.1.3.5
   AMP + H2O → Orthophosphate + Adenosine  (cytoplasm)
   Genes: COBRAProtein39 [PROKKA_02138] or COBRAProtein41 [PROKKA_02917] or COBRAProtein40 [PROKKA_02874]

3. Adenosine aminohydrolase, EC 3.5.4.4
   Adenosine + H2O → Inosine + Ammonia  (cytoplasm)
   Genes: COBRAProtein339 [PROKKA_03362] or COBRAProtein338 [PROKKA_00480]

4. ATP:AMP phosphotransferase, EC 2.7.4.3
   ATP + AMP → 2 ADP  (cytoplasm)
   Genes: COBRAProtein42 [PROKKA_00285]

5. ATP:GDP phosphotransferase, EC 2.7.4.6
   ATP + GDP ⇌ GTP + ADP  (cytoplasm)
   Genes: COBRAProtein32 [PROKKA_00620]

6. ATP:GTP 3'-diphosphotransferase, EC 2.7.6.5
   ATP + GTP → Guanosine 3'-diphosphate 5'-triphosphate + AMP  (cytoplasm)
   Genes: COBRAProtein133 [PROKKA_00563]

7. guanosine 3'-diphosphate 5'-triphosphate 5'-phosphohydrolase, EC 3.6.1.11, 3.6.1.40
   Guanosine 3'-diphosphate 5'-triphosphate + H2O → Orthophosphate + Guanosine 3',5'-bis(diphosphate)  (cytoplasm)
   Genes: COBRAProtein540 [PROKKA_00535]

8. guanosine-3',5'-bis(diphosphate) 3'-diphosphohydrolase, EC 3.1.7.2
   Guanosine 3',5'-bis(diphosphate) + H2O → Diphosphate + GDP  (cytoplasm)
   Genes: COBRAProtein106 [PROKKA_01470]

9. ATP:sulfate adenylyltransferase, EC 2.7.7.4
   ATP + Sulfate → Adenylyl sulfate + Diphosphate  (cytoplasm)
   Genes: COBRAProtein154 [PROKKA_00264] and COBRAProtein153 [PROKKA_00263]

10. ATP:adenylylsulfate 3'-phosphotransferase, EC 2.7.1.25
   Adenylyl sulfate + ATP → 3'-Phosphoadenylyl sulfate + ADP  (cytoplasm)

11. ATP:IDP phosphotransferase, EC 2.7.4.6
   IDP + ATP ⇌ ADP + ITP  (cytoplasm)
   Genes: COBRAProtein32 [PROKKA_00620]

12. Inosine 5'-triphosphate pyrophosphohydrolase, EC 3.6.1.8, 3.6.1.19
   ITP + H2O → IMP + Diphosphate  (cytoplasm)
   Genes: COBRAProtein172 [PROKKA_00561]

13. Inosine 5'-monophosphate phosphohydrolase, EC 3.1.3.5
   IMP + H2O → Orthophosphate + Inosine  (cytoplasm)
   Genes: COBRAProtein39 [PROKKA_02138] or COBRAProtein41 [PROKKA_02917] or COBRAProtein40 [PROKKA_02874]

14. IMP 1,2-hydrolase (decyclizing), EC 2.1.2.3, 3.5.4.10
   1-(5'-Phosphoribosyl)-5-formamido-4-imidazolecarboxamide ⇌ IMP + H2O  (cytoplasm)
   Genes: COBRAProtein270 [PROKKA_02455]

15. IMP:NAD+ oxidoreductase, EC 1.1.1.205
   IMP + NAD+ + H2O → NADH + Xanthosine 5'-phosphate + H+  (cytoplasm)
   Genes: COBRAProtein271 [PROKKA_01220]

16. Xanthosine-5'-phosphate:L-glutamine amido-ligase (AMP-forming), EC 6.3.5.2
   ATP + Xanthosine 5'-phosphate + L-Glutamine → L-Glutamate + AMP + GMP + Diphosphate  (cytoplasm)
   Genes: COBRAProtein289 [PROKKA_02537] or COBRAProtein88 [PROKKA_00973]

17. ATP:GMP phosphotransferase, EC 2.7.4.8
   ATP + GMP → ADP + GDP  (cytoplasm)
   Genes: COBRAProtein105 [PROKKA_01472]

18. guanosine 5'-monophosphate phosphohydrolase, EC 3.1.3.5
   GMP + H2O → Orthophosphate + Guanosine  (cytoplasm)
   Genes: COBRAProtein39 [PROKKA_02138] or COBRAProtein41 [PROKKA_02917] or COBRAProtein40 [PROKKA_02874]

19. GMP:diphosphate 5-phospho-alpha-D-ribosyltransferase, EC 2.4.2.7, 2.4.2.8, 2.4.2.22
   GMP + Diphosphate ⇌ 5-Phospho-alpha-D-ribose 1-diphosphate + Guanine  (cytoplasm)
   Genes: COBRAProtein46 [PROKKA_01614]

20. AMP:diphosphate phospho-D-ribosyltransferase, EC 2.4.2.8
   Adenine + 5-Phospho-alpha-D-ribose 1-diphosphate → AMP + Diphosphate  (cytoplasm)
   Genes: COBRAProtein46 [PROKKA_01614] or COBRAProtein45 [PROKKA_01161]

21. 5-Phosphoribosylamine:diphosphate phospho-alpha-D-ribosyltransferase (glutamate-amidating), EC 2.4.2.14
   5-Phospho-alpha-D-ribose 1-diphosphate + L-Glutamine + H2O → L-Glutamate + 5-Phosphoribosylamine + Diphosphate  (cytoplasm)
   Genes: COBRAProtein261 [PROKKA_02373]

22. 5-Phospho-D-ribosylamine:glycine ligase (ADP-forming), EC 6.3.4.13
   ATP + 5-Phosphoribosylamine + Glycine → Orthophosphate + ADP + 5'-Phosphoribosylglycinamide  (cytoplasm)
   Genes: COBRAProtein585 [PROKKA_02454]

23. 10-Formyltetrahydrofolate:5'-phosphoribosylglycinamide formyltransferase, EC 2.1.2.2
   10-Formyltetrahydrofolate + 5'-Phosphoribosylglycinamide → 5'-Phosphoribosyl-N-formylglycinamide + Tetrahydrofolate  (cytoplasm)
   Genes: COBRAProtein596 [PROKKA_01997] or COBRAProtein597 [PROKKA_03202]

24. 10-Formyltetrahydrofolate:5'-phosphoribosyl-5-amino-4-imidazolecarboxamide formyltransferase, EC 2.1.2.3
   1-(5'-Phosphoribosyl)-5-amino-4-imidazolecarboxamide + 10-Formyltetrahydrofolate ⇌ 1-(5'-Phosphoribosyl)-5-formamido-4-imidazolecarboxamide + Tetrahydrofolate  (cytoplasm)
   Genes: COBRAProtein270 [PROKKA_02455]

25. 5'-Phosphoribosylformylglycinamide:L-glutamine amido-ligase (ADP-forming), EC 6.3.5.3
   ATP + L-Glutamine + 5'-Phosphoribosyl-N-formylglycinamide + H2O → Orthophosphate + L-Glutamate + 2-(Formamido)-N1-(5'-phosphoribosyl)acetamidine + ADP  (cytoplasm)
   Genes: COBRAProtein607 [PROKKA_02019]

26. 2-(Formamido)-N1-(5-phosphoribosyl)acetamidine cyclo-ligase (ADP-forming), EC 6.3.3.1
   ATP + 2-(Formamido)-N1-(5'-phosphoribosyl)acetamidine → Orthophosphate + Aminoimidazole ribotide + ADP  (cytoplasm)
   Genes: COBRAProtein590 [PROKKA_01998]

27. IMP:diphosphate phospho-D-ribosyltransferase, EC 2.4.2.8
   Hypoxanthine + 5-Phospho-alpha-D-ribose 1-diphosphate → IMP + Diphosphate  (cytoplasm)
   Genes: COBRAProtein45 [PROKKA_01161]

28. IMP:L-aspartate ligase (GDP-forming), EC 6.3.4.4
   IMP + L-Aspartate + GTP → Orthophosphate + N6-(1,2-Dicarboxyethyl)-AMP + GDP  (cytoplasm)
   Genes: COBRAProtein272 [PROKKA_03431]

29. N6-(1,2-dicarboxyethyl)AMP AMP-lyase (fumarate-forming), EC 4.3.2.2
   N6-(1,2-Dicarboxyethyl)-AMP → Fumarate + AMP  (cytoplasm)
   Genes: COBRAProtein266 [PROKKA_02130]

30. 1-(5'-Phosphoribosyl)-5-amino-4-(N-succinocarboxamide)-imidazole AMP-lyase, EC 4.3.2.2
   1-(5'-Phosphoribosyl)-5-amino-4-(N-succinocarboxamide)-imidazole ⇌ Fumarate + 1-(5'-Phosphoribosyl)-5-amino-4-imidazolecarboxamide  (cytoplasm)
   Genes: COBRAProtein266 [PROKKA_02130]

31. XMP:pyrophosphate phosphoribosyltransferase, EC 2.4.2.8, 2.4.2.22
   5-Phospho-alpha-D-ribose 1-diphosphate + Xanthine → Xanthosine 5'-phosphate + Diphosphate  (cytoplasm)
   Genes: COBRAProtein45 [PROKKA_01161] or COBRAProtein46 [PROKKA_01614]

32. xanthosine 5'-phosphate phosphohydrolase, EC 3.1.3.5
   Xanthosine 5'-phosphate + H2O → Orthophosphate + Xanthosine  (cytoplasm)
   Genes: COBRAProtein39 [PROKKA_02138] or COBRAProtein41 [PROKKA_02917] or COBRAProtein40 [PROKKA_02874]

33. Guanine aminohydrolase, EC 3.5.4.3
   Guanine + H2O ⇌ Ammonia + Xanthine  (cytoplasm)
   Genes: COBRAProtein354 [PROKKA_03643] or COBRAProtein353 [PROKKA_01159]

34. Hypoxanthine:NAD+ oxidoreductase, EC 1.17.1.4
   Hypoxanthine + NAD+ ⇌ NADH + Xanthine + H+  (cytoplasm)
   Genes: COBRAProtein366 [PROKKA_02187] and COBRAProtein367 [PROKKA_02188]

35. xanthine:NAD+ oxidoreductase, EC 1.17.1.4
   NAD+ + Xanthine + H2O ⇌ NADH + Urate + H+  (cytoplasm)
   Genes: COBRAProtein366 [PROKKA_02187] and COBRAProtein367 [PROKKA_02188]

36. ADP-ribose ribophosphohydrolase, EC 3.6.1.13, 3.6.1.21, 3.6.1.53, 3.6.1.-
   ADP-ribose + H2O → AMP + D-Ribose 5-phosphate  (cytoplasm)
   Genes: COBRAProtein251 [PROKKA_00874]

37. ATP:D-ribose-5-phosphate diphosphotransferase, EC 2.7.6.1
   ATP + D-Ribose 5-phosphate → 5-Phospho-alpha-D-ribose 1-diphosphate + AMP  (cytoplasm)
   Genes: COBRAProtein250 [PROKKA_02850] or COBRAProtein249 [PROKKA_00366]

38. D-Ribose 1,5-phosphomutase, EC 5.4.2.2, 5.4.2.7
   alpha-D-Ribose 1-phosphate ⇌ D-Ribose 5-phosphate  (cytoplasm)
   Genes: COBRAProtein238 [PROKKA_00114] or COBRAProtein239 [PROKKA_01038]

39. ATP:dAMP phosphotransferase, EC 2.7.4.3, 2.7.4.11
   ATP + dAMP ⇌ dADP + ADP  (cytoplasm)
   Genes: COBRAProtein42 [PROKKA_00285]

40. ATP:dADP phosphotransferase, EC 2.7.4.6
   ATP + dADP ⇌ dATP + ADP  (cytoplasm)
   Genes: COBRAProtein32 [PROKKA_00620]

41. 2'-Deoxyadenosine 5'-diphosphate:oxidized-thioredoxin 2'-oxidoreductase, EC 1.17.4.1
   Thioredoxin + ADP → dADP + Thioredoxin disulfide + H2O  (cytoplasm)
   Genes: COBRAProtein398 [PROKKA_00449] and COBRAProtein399 [PROKKA_00451]

42. 2'-Deoxyguanosine 5'-diphosphate:oxidized-thioredoxin 2'-oxidoreductase, EC 1.17.4.1
   Thioredoxin + GDP → Thioredoxin disulfide + dGDP + H2O  (cytoplasm)
   Genes: COBRAProtein398 [PROKKA_00449] and COBRAProtein399 [PROKKA_00451]

43. ATP:dGDP phosphotransferase, EC 2.7.4.6
   ATP + dGDP ⇌ dGTP + ADP  (cytoplasm)
   Genes: COBRAProtein32 [PROKKA_00620]

44. 2'-Deoxyguanosine 5'-triphosphate diphosphohydrolase, EC 3.6.1.19
   dGTP + H2O → Diphosphate + dGMP  (cytoplasm)
   Genes: COBRAProtein172 [PROKKA_00561]

45. 2'-deoxyguanosine 5'-monophosphate phosphohydrolase, EC 3.1.3.5, 3.1.3.89
   dGMP + H2O → Orthophosphate + Deoxyguanosine  (cytoplasm)
   Genes: COBRAProtein39 [PROKKA_02138] or COBRAProtein41 [PROKKA_02917] or COBRAProtein40 [PROKKA_02874]

46. ATP:dGMP phosphotransferase, EC 2.7.4.8, 2.7.4.12
   ATP + dGMP ⇌ ADP + dGDP  (cytoplasm)
   Genes: COBRAProtein105 [PROKKA_01472]

47. dGTP triphosphohydrolase, EC 3.1.5.1
   dGTP + H2O → Triphosphate + Deoxyguanosine  (cytoplasm)
   Genes: COBRAProtein379 [PROKKA_02018]

48. 2'-deoxyadenosine 5'-monophosphate phosphohydrolase, EC 3.1.3.5, 3.1.3.89
   dAMP + H2O → Orthophosphate + Deoxyadenosine  (cytoplasm)
   Genes: COBRAProtein39 [PROKKA_02138] or COBRAProtein41 [PROKKA_02917] or COBRAProtein40 [PROKKA_02874]

49. Deoxyadenosine aminohydrolase, EC 3.5.4.4
   Deoxyadenosine + H2O ⇌ Deoxyinosine + Ammonia  (cytoplasm)
   Genes: COBRAProtein339 [PROKKA_03362] or COBRAProtein338 [PROKKA_00480]

50. XTP pyrophosphohydrolase, EC 3.6.1.19, 3.6.1.66
   XTP + H2O → Xanthosine 5'-phosphate + Diphosphate  (cytoplasm)
   Genes: COBRAProtein172 [PROKKA_00561]

51. ATP:dIDP phosphotransferase, EC 2.7.4.6
   ATP + dIDP ⇌ dITP + ADP  (cytoplasm)
   Genes: COBRAProtein32 [PROKKA_00620]

52. 2'-Deoxyinosine-5'-triphosphate pyrophosphohydrolase, EC 3.6.1.19, 3.6.1.66
   dITP + H2O → Diphosphate + 2'-Deoxyinosine 5'-phosphate  (cytoplasm)
   Genes: COBRAProtein172 [PROKKA_00561]

53. 1-(5-Phosphoribosyl)-5-amino-4-carboxyimidazole:L-aspartate ligase (ADP-forming), EC 6.3.2.6
   ATP + 1-(5-Phospho-D-ribosyl)-5-amino-4-imidazolecarboxylate + L-Aspartate → Orthophosphate + 1-(5'-Phosphoribosyl)-5-amino-4-(N-succinocarboxamide)-imidazole + ADP  (cytoplasm)
   Genes: COBRAProtein618 [PROKKA_01320]

54. 5-hydroxyisourate amidohydrolase, EC 3.5.2.17
   H2O + 5-Hydroxyisourate ⇌ 5-Hydroxy-2-oxo-4-ureido-2,5-dihydro-1H-imidazole-5-carboxylate  (cytoplasm)
   Genes: COBRAProtein696 [PROKKA_01252] and COBRAProtein697 [PROKKA_02426]

55. 5-hydroxy-2-oxo-4-ureido-2,5-dihydro-1H-imidazole-5-carboxylate carboxy-lyase [(S)-allantoin-forming], EC 4.1.1.97
   5-Hydroxy-2-oxo-4-ureido-2,5-dihydro-1H-imidazole-5-carboxylate → CO2 + (S)-Allantoin  (cytoplasm)
   Genes: COBRAProtein698 [PROKKA_01251]

56. (S)-allantoin amidohydrolase, EC 3.5.2.5
   H2O + (S)-Allantoin ⇌ Allantoate  (cytoplasm)
   Genes: COBRAProtein452 [PROKKA_01250]

57. Allantoate amidinohydrolase, EC 3.5.3.4
   Allantoate + H2O ⇌ Urea + (-)-Ureidoglycolate  (cytoplasm)
   Genes: COBRAProtein451 [PROKKA_01256]

58. Urea amidohydrolase, EC 3.5.1.5
   Urea + H2O → 2 Ammonia + CO2  (cytoplasm)
   Genes: COBRAProtein30 [PROKKA_00276] and COBRAProtein29 [PROKKA_00275] and COBRAProtein28 [PROKKA_00274]

59. (S)-ureidoglycolate amidohydrolase (decarboxylating), EC 4.3.2.3
   (-)-Ureidoglycolate + H2O → 2 Ammonia + Glyoxylate + CO2  (cytoplasm)
   Genes: COBRAProtein137 [PROKKA_01257]

60. allantoin racemase, EC 5.1.99.3
   (S)-Allantoin ⇌ (R)(-)-Allantoin  (cytoplasm)
   Genes: COBRAProtein578 [PROKKA_03231]

61. RNA-3'-phosphate:RNA ligase (cyclizing, GMP-forming)
   GTP → GMP + Diphosphate  (cytoplasm)
   Genes: COBRAProtein172 [PROKKA_00561]

Subsystem: Purine metabolism